AGORA2 Enterobacter lignolyticus G5, a genome-scale metabolic model of Enterobacter lignolyticus G5: subsystems with one or two reactions

Carbon fixation pathways in prokaryotes
1. 3-Hydroxypropionyl-CoA hydro-lyase
   3-hydroxypropanoyl-CoA(4-) <-> Water + acryloyl-CoA(4-)  (cytosol)
   Genes: AO703_RS00930 or AO703_RS14955

Methane metabolism
1. 6-phospho-3-hexuloisomerase, EC 5.3.1.27
   D-arabino-6-Phospho-hex-3-ulose <-> D-Fructose 6-phosphate  (cytosol)
   Genes: AO703_RS04670

Phosphonate and phosphinate metabolism
1. 2 aminoethylphosphonate pyruvate transaminase, EC 2.6.1.37
   (2-Aminoethyl)phosphonate + Pyruvate -> L-alanine + Phosphonoacetaldehyde  (cytosol)
   Genes: AO703_RS21325

Ascorbate and aldarate metabolism
1. L-ascorbate 6-phosphate lactonase, EC 3.1.1.-
   L-ascorbate-6-phosphate + Water -> 3-keto-L-gulonate-6-phosphate + proton  (cytosol)
   Genes: AO703_RS02090

Aminobenzoate degradation
1. Acylamide aminohydrolase, EC 3.5.1.4
   Benzamide + Water -> benzoate + Ammonium  (cytosol)
   Genes: AO703_RS04405 or AO703_RS06425

Transport, extracellular
1. Benzamide diffusion extracellular to periplasm
   Benzamide [extracellular space] <-> Benzamide [periplasm]

Benzoate degradation
1. 4-carboxymuconolactone decarboxylase, EC 4.1.1.44
   2-Carboxy-2,5-dihydro-5-oxofuran-2-acetate + proton -> 5-Oxo-4,5-dihydrofuran-2-acetate + Carbon dioxide  (cytosol)
   Genes: AO703_RS00210

Biosynthesis of siderophore group nonribosomal peptides
1. isochorismatase, EC 3.3.2.1
   Water + Isochorismate -> 2,3-Dihydro-2,3-dihydroxybenzoate + Pyruvate  (cytosol)
   Genes: AO703_RS06250 or AO703_RS04820
2. 2,3-dihydro-2,3-dihydroxybenzoate dehydrogenase, EC 1.3.1.28
   2,3-Dihydro-2,3-dihydroxybenzoate + Nicotinamide adenine dinucleotide <-> 2,3-Dihydroxybenzoate + proton + Nicotinamide adenine dinucleotide - reduced  (cytosol)
   Genes: AO703_RS06255

Nucleotide sugar metabolism
1. Glucose-1-Phosphate Thymidylyltransferase, EC 2.7.7.24
   dTTP + D-Glucose 1-phosphate + proton -> dTDP-glucose(2-) + Diphosphate  (cytosol)
   Genes: AO703_RS13755
2. DTDPglucose 4, 6-Dehydratase, EC 4.2.1.46
   dTDP-glucose(2-) -> dTDP-4-dehydro-6-deoxy-alpha-D-glucose(2-) + Water  (cytosol)
   Genes: AO703_RS22385 or AO703_RS13680

tRNA Charging
1. glutamyl-tRNA reductase, EC 1.2.1.70
   L-Glutamyl-tRNA(Glu) + proton + Nicotinamide adenine dinucleotide phosphate - reduced -> L-Glutamate 1-semialdehyde + Nicotinamide adenine dinucleotide phosphate + tRNA (Glu)  (cytosol)
   Genes: AO703_RS12005
2. Glutamyl-tRNA synthetase, EC 6.1.1.17
   ATP + L-glutamate + tRNA (Glu) -> AMP + L-Glutamyl-tRNA(Glu) + Diphosphate  (cytosol)
   Genes: AO703_RS15145

Miscellaneous
1. Carboxylic Acid Dissociation, EC 4.2.1.1
   Carbon dioxide + Water <-> proton + Bicarbonate  (cytosol)
   Genes: AO703_RS03905 or AO703_RS16745

Drug metabolism
1. H+/K+ Gastric/Non-Gastric P-ATPase And ABC ATPase, periplasmatic, EC 3.6.3.10, 3.6.3.12
   ATP [cytosol] + Water [cytosol] + potassium [periplasm] -> ADP [cytosol] + proton [periplasm] + potassium [cytosol] + hydrogenphosphate [cytosol]
2. NAD(P) transhydrogenase, periplasmatic, EC 1.6.1.1
   2 proton [periplasm] + Nicotinamide adenine dinucleotide - reduced [cytosol] + Nicotinamide adenine dinucleotide phosphate [cytosol] -> 2 proton [cytosol] + Nicotinamide adenine dinucleotide [cytosol] + Nicotinamide adenine dinucleotide phosphate - reduced [cytosol]

Aminophosphonate metabolism
1. phosphonoacetaldehyde hydrolase, EC 3.11.1.1
   Water + Phosphonoacetaldehyde -> Acetaldehyde + hydrogenphosphate  (cytosol)
   Genes: AO703_RS21330

Oxidative phosphorylation
1. Inorganic Diphosphatase, EC 3.6.1.1
   Water + Diphosphate -> proton + 2 hydrogenphosphate  (cytosol)
   Genes: AO703_RS02245

Lipoate metabolism
1. RE1944, EC 2.3.1.65
   ATP + Lipoate <-> lipoyl-AMP(1-) + Diphosphate  (cytosol)
   Genes: AO703_RS03185 or AO703_RS03190

Selenoamino acid metabolism
1. Selenophosphate Synthase, EC 2.7.9.3
   ATP + Water + Selenide -> AMP + hydrogenphosphate + Selenophosphate  (cytosol)
   Genes: AO703_RS09210